agita_genomic (mishakula-group/Dechloromonas_agitata_GSM): Alanine, aspartate and glutamate metabolism
Organism: an organism or community that the file does not name
5 reactions and 4 genes.
The model file names no subsystems; reactions are grouped by the subsystem or pathway that their identifiers have in BiGG, VMH, KEGG or MetaCyc, so a group may be only a fragment of its pathway.

reaction | equation | compartment | EC | gene rule | PMID
rxn00504_c0: (S)-1-pyrroline-5-carboxylate:NADP+ oxidoreductase | 3,4-Dihydro-2H-Pyrrole-2-carboxylate-c0 + 2 H2O-c0 + NADP-c0 -> L-Glutamate-c0 + H+-c0 + NADPH-c0 | cytosol | 1.2.1.88, 1.5.1.12 | NZ_KI912532_1_2922959_2919417 | -
rxn00555_c0: L-glutamine:D-fructose-6-phosphate isomerase (deaminating) | D-fructose-6-phosphate + L-Glutamine-c0 <-> D-Glucosamine phosphate-c0 + L-Glutamate-c0 | cytosol | 2.6.1.16, 5.3.1.19 | NZ_KI912532_1_1185564_1183744 | -
rxn15064_c0: L-glutamine:D-fructose-6-phosphate isomerase (deaminating) | beta-D-Fructose 6-phosphate-c0 + L-Glutamine-c0 <-> D-Glucosamine phosphate-c0 + L-Glutamate-c0 | cytosol | 2.6.1.16, 5.3.1.19 | NZ_KI912532_1_1185564_1183744 | -
rxn01434_c0: L-Citrulline:L-aspartate ligase (AMP-forming) | L-Aspartate-c0 + ATP-c0 + Citrulline-c0 -> AMP-c0 + L-Argininosuccinate-c0 + 2 H+-c0 + PPi-c0 | cytosol | 6.3.4.5 | NZ_KI912532_1_2081739_2082914 | -
rxn00802_c0: 2-(Nomega-L-arginino)succinate arginine-lyase (fumarate-forming) | L-Argininosuccinate-c0 <-> L-Arginine-c0 + Fumarate-c0 | cytosol | 4.3.2.1 | NZ_KI912532_1_1426874_1425516 | -